Heme synthesis in Staphylococcus aureus subsp aureus TW20
Subsystem of AGORA2 Staphylococcus aureus subsp aureus TW20, a genome-scale metabolic model of Staphylococcus aureus subsp aureus TW20, version 2.01. It holds 10 reactions and 10 genes.

1. glutamate-1-semialdehyde aminotransferase (G1SAT), EC 5.4.3.8
   L-Glutamate 1-semialdehyde <=> 5-Amino-4-oxopentanoate  (cytosol)
   Genes: SATW20_RS08935 or SATW20_RS10240

2. Porphobilinogen Synthase (PPBNGS), EC 4.2.1.24
   2 5-Amino-4-oxopentanoate => 2 Water + proton + Porphobilinogen  (cytosol)
   Genes: SATW20_RS08940

3. Hydroxymethylbilane Synthase (HMBS), EC 2.5.1.61, 4.3.1.8
   Water + 4 Porphobilinogen => Hydroxymethylbilane + 4 Ammonium  (cytosol)
   Genes: SATW20_RS08950

4. Uroporphyrinogen-Iii Synthase (UPP3S), EC 4.2.1.75
   Hydroxymethylbilane => Water + Uroporphyrinogen III  (cytosol)
   Genes: SATW20_RS08945

5. Uroporphyrinogen Decarboxylase (Uroporphyrinogen Iii) (UPPDC1), EC 4.1.1.37
   4 proton + Uroporphyrinogen III => 4 Carbon dioxide + Coproporphyrinogen III  (cytosol)
   Genes: SATW20_RS09920

6. Coproporphyrinogen Oxidase (O2 Required) (CPPPGO), EC 1.3.3.3
   Coproporphyrinogen III + 2 proton + O2 => 2 Carbon dioxide + 2 Water + Protoporphyrinogen IX  (cytosol)
   Genes: SATW20_RS08505

7. protoporphyrin hydrolase (PPPH), EC 1.3.3.4
   3 O2 + 2 Protoporphyrinogen IX => 6 Water + 2 Protoporphyrin  (cytosol)
   Genes: SATW20_RS09910

8. Ferrochelatase, Cytosol (FCLTc)
   Fe2+ + Protoporphyrin => 2 proton + Protoheme  (cytosol)
   Genes: SATW20_RS09915

9. Heme O synthase (HEMEOS), EC 2.5.1.-
   Farnesyl diphosphate + Water + Protoheme => Heme O + Diphosphate  (cytosol)
   Genes: SATW20_RS05955

10. uroporphyrinogen decarboxylase (uroporphyrinogen I) (UPPDC2b), EC 4.1.1.37
   UroporphyrinogenI + 4 proton => 4 Carbon dioxide + Coproporphyrinogen I  (cytosol)
   Genes: SATW20_RS09920

Genes: SATW20_RS08505, SATW20_RS09915, SATW20_RS08935, SATW20_RS10240, SATW20_RS05955, SATW20_RS08950, SATW20_RS08940, SATW20_RS09910, SATW20_RS08945, SATW20_RS09920